Sulfur metabolism in Haemophilus haemolyticus M21639
Subsystem of AGORA2 Haemophilus haemolyticus M21639, a genome-scale metabolic model of Haemophilus haemolyticus M21639, version 2.01. It holds 6 reactions and 10 genes.
Reactions are grouped by the subsystem they have in other AGORA2 strains.

- S-Alkyl-L-cysteine S-oxide ⇌ 2-aminoacrylic acid + Alkyl sulfenate in the cytoplasm. S-Alkyl-L-cysteine S-oxide alkyl-sulfenate-lyase, encoded by WP_005640784.1 or GGE_RS03750.
- 2 Aryl thiol + Hydroperoxide ⇌ Water + alcohol + Oxidized thiol-containing reductant (R-S-S-R) in the cytoplasm. thiol-containing-reductant:hydroperoxide oxidoreductase, encoded by WP_005640782.1 or WP_005642729.1.
- Water + S-Methyl-3-phospho-1-thio-D-glycerate ⇌ proton + S-Methyl-1-thio-D-glycerate + hydrogenphosphate in the cytoplasm. S-Methyl-3-phospho-1-thio-D-glycerate phosphohydrolase, encoded by WP_005640297.1 or GGE_RS02440.
- hydrogen cyanide + thiosulfate(2-) ⇌ proton + Sulfite + thiocyanate in the cytoplasm. Thiosulfate Sulfurtransferase (EC 2.8.1.1), encoded by GGE_RS01255.
- 2 Reduced glutathione + thiosulfate(2-) ⇌ Oxidized glutathione + Hydrogen sulfide + Sulfite in the cytoplasm. Thiosulfate thiol sulfurtransferase, encoded by WP_005642120.1.
- proton + Nicotinamide adenine dinucleotide phosphate - reduced + Oxidized thioredoxin ⇌ Nicotinamide adenine dinucleotide phosphate + Reduced thioredoxin in the cytoplasm. Thioredoxin reductase (EC 1.8.1.9), encoded by GGE_RS11445 or WP_005643612.1.